Path2Models BMID000000141342: Lipoic acid metabolism
Organism: Caulobacter crescentus (strain ATCC 19089 / CB15)
4 reactions and 2 genes.
The model assigns no subsystems; reactions are grouped by the KEGG pathway of their KEGG reaction, so a group may be only a fragment of its pathway. Arrows are two-way because the pipeline did not curate directions.

reaction | equation | compartment | EC | gene rule | PMID
MNXR60506_i: protein N6-(octanoyl)lysine:sulfur sulfurtransferase | 2 5'-deoxyadenosine + 2 L-methionine zwitterion + a [lipoyl-carrier protein] N6-lipoyl-L-lysine ⇌ 2 S-adenosyl-L-methionine + Protein N6-(octanoyl)lysine + 2 a sulfur acceptor | intracellular | 2.8.1.8 | CC_1735 | -
MNXR48828_i: octanoyl-[acp]:protein N6-octanoyltransferase | apoprotein + octanoyl-[acyl-carrier protein] ⇌ Protein N6-(octanoyl)lysine + holo-[acyl-carrier protein] | intracellular | 2.3.1.181 | CC_2176 | -
MNXR60508_i: lipoyl-[acp]:protein N6-lipoyltransferase | holo-[acyl-carrier protein] + a [lipoyl-carrier protein] N6-lipoyl-L-lysine ⇌ Lipoyl-[acp] + apoprotein | intracellular | 2.3.1.181 | CC_2176 | -
MNXR60507_i: octanoyl-[acp]:sulfur sulfurtransferase | 2 5'-deoxyadenosine + 2 L-methionine zwitterion + Lipoyl-[acp] ⇌ 2 S-adenosyl-L-methionine + 2 a sulfur acceptor + octanoyl-[acyl-carrier protein] | intracellular | 2.8.1.8 | CC_1735 | -